Methionine metabolism in an organism or community that the file does not name
Subsystem of BOFsensitivity_HTf1 (jdtibochab/sensitivityAnalysis), a genome-scale metabolic model of an organism or community that the file does not name. It holds 23 reactions and 20 genes.

1. adenosylhomocysteinase, mitochondria (ADSHm), EC 3.3.1.1
   S-Adenosyl-L-homocysteine + H2O <-> Adenosine + L-Homocysteine  (mitochondria)
   Genes: maker_Scaffold_1239-augustus-gene-0.42

2. 5-methyltetrahydropteroyltriglutamate---homocysteine S-methyltransferase (MS), EC 2.1.1.14
   H+ + L-Homocysteine + 5-Methyltetrahydropteroyltri-L-glutamate -> Tetrahydropteroyltri-L-glutamate + L-Methionine  (mitochondria)
   Genes: maker_Scaffold_1412-augustus-gene-0.67

3. methionine adenosyltransferase, mitochondria (MATm), EC 2.5.1.6
   ATP + H2O + L-Methionine -> S-Adenosyl-L-methionine + H+ + Phosphate + Diphosphate  (mitochondria)
   Genes: maker_Scaffold_724-augustus-gene-0.109

4. O-acetyl-L-homoserine acetate-lyase (AHAL), EC 2.5.1.48
   O-Acetyl-L-homoserine + Reduced thioredoxin + Thiosulfate -> Acetate + H+ + L-Homocysteine + HSO3 + Oxidized thioredoxin  (chloroplast)
   Genes: (maker_Scaffold_1860-snap-gene-0.39 and augustus_masked_Scaffold_797-abinit-gene-0.1) or (maker_Scaffold_1860-snap-gene-0.39 and genemark_Scaffold_242-abinit-gene-0.5) or (maker_Scaffold_1860-snap-gene-0.39 and maker_Scaffold_1792-snap-gene-0.41) or (maker_Scaffold_1860-snap-gene-0.39 and genemark_Scaffold_875-abinit-gene-0.68) or (maker_Scaffold_1860-snap-gene-0.39 and maker_Scaffold_324-augustus-gene-0.51)

5. O-acetyl-L-homoserine:hydrogen sulfide S-(3-amino-3-carboxypropyl)transferase (AHHST), EC 2.5.1.48
   O-Acetyl-L-homoserine + Hydrogen sulfide -> Acetate + L-Homocysteine  (chloroplast)
   Genes: maker_Scaffold_1860-snap-gene-0.39

6. O-Acetyl-L-homoserine succinate-lyase (AHSL), EC 2.5.1.48
   O-Acetyl-L-homoserine + L-Cysteine -> Acetate + L-Cystathionine + H+  (chloroplast)
   Genes: maker_Scaffold_1860-snap-gene-0.39

7. cystathionine beta-lyase (CBL), EC 4.4.1.8
   L-Cystathionine + H2O -> L-Homocysteine + Ammonium + Pyruvate  (chloroplast)
   Genes: maker_Scaffold_875-augustus-gene-0.232

8. cystathione synthase (CYSTS), EC 2.5.1.48
   L-Cysteine + O-Phospho-L-homoserine -> L-Cystathionine + Phosphate  (chloroplast)
   Genes: maker_Scaffold_1860-snap-gene-0.39

9. S-methyl-5-thioribose kinase (M5TRK), EC 2.7.1.100
   5-Methylthio-D-ribose + ATP -> 5-Methylthio-5-deoxy-D-ribose 1-phosphate + ADP + H+  (cytoplasm)
   Genes: genemark_Scaffold_875-abinit-gene-0.66

10. S-methyl-5-thioribose-1-phosphate isomerase (M5TRPI), EC 5.3.1.23
   5-Methylthio-5-deoxy-D-ribose 1-phosphate -> 5-Methylthio-5-deoxy-D-ribulose 1-phosphate  (cytoplasm)
   Genes: (maker_Scaffold_143-snap-gene-0.237) or (genemark_Scaffold_875-abinit-gene-0.66)

11. S-Methyl-5-thio-D-ribulose-1-phosphate hydro-lyase (M5TRPH), EC 4.2.1.109
   5-Methylthio-5-deoxy-D-ribulose 1-phosphate <-> 2,3-diketo-5-methylthio-1-phosphopentane + H2O  (cytoplasm)
   Genes: maker_Scaffold_127-snap-gene-0.84
   Note: Subcellular localization prediction methods determined that the reaction most likely takes place in the cytoplasm. High gene homology with C. variabilis were determined

12. acireductone synthase (ACRS), EC 3.1.3.77
   2,3-diketo-5-methylthio-1-phosphopentane -> 2-Hydroxy-3-keto-5-methylthiopentenyl-1-phosphate + H+  (cytoplasm)
   Genes: maker_Scaffold_127-snap-gene-0.84
   Note: Subcellular localization prediction methods determined that the reaction most likely takes place in the cytoplasm. High gene homology with C. variabilis were determined

13. acireductone synthase, phosphate forming (ACRSP), EC 3.1.3.77
   2-Hydroxy-3-keto-5-methylthiopentenyl-1-phosphate + H2O -> 1,2-Dihydroxy-5-(methylthio)pent-1-en-3-one + Phosphate  (cytoplasm)
   Genes: maker_Scaffold_127-snap-gene-0.84
   Note: Subcellular localization prediction methods determined that the reaction most likely takes place in the cytoplasm. High gene homology with C. variabilis were determined

14. acireductone dioxygenase (ACDO), EC 1.13.11.54
   1,2-Dihydroxy-5-(methylthio)pent-1-en-3-one + O2 -> 2-Keto-4-methylthiobutyric acid + Formate + H+  (cytoplasm)
   Genes: maker_Scaffold_1114-augustus-gene-0.43
   Note: Subcellular localization prediction methods determined that the reaction most likely takes place in the cytoplasm. High gene homology with C. variabilis were determined

15. methionine-oxoglutarate transaminase (MOTA), EC 2.6.1.5
   2-Keto-4-methylthiobutyric acid + L-Glutamate -> 2-Oxoglutarate + L-Methionine  (cytoplasm)
   Genes: maker_Scaffold_234-augustus-gene-0.195
   Note: Enzyme found in C. vulgaris indicates that biochemical processes involved in the transport of metabolites, photosynthesis and amino acid metabolism are affected by cyanobacterial toxins and may contribute to the regulation of green alga growth

16. methionine adenosyltransferase (MAT), EC 2.5.1.6
   ATP + H2O + L-Methionine -> S-Adenosyl-L-methionine + Phosphate + Diphosphate  (cytoplasm)
   Genes: maker_Scaffold_724-augustus-gene-0.109

17. 1-aminocyclopropane-1-carboxylate synthase (ACPCS), EC 4.4.1.14
   S-Adenosyl-L-methionine -> 1-Aminocyclopropane-1-carboxylate + 5-Methylthioadenosine + H+  (cytoplasm)
   Genes: genemark_Scaffold_54-abinit-gene-0.52
   Note: Enzyme assumed present in Chlorella vulgaris after studies of indomethacin

18. S-methyl-5'-thioadenosine phosphorylase (M5TAP), EC 2.4.2.28
   5-Methylthioadenosine + Phosphate -> 5-Methylthio-5-deoxy-D-ribose 1-phosphate + Adenine  (cytoplasm)
   Genes: snap_masked_Scaffold_556-abinit-gene-0.35

19. DNA (cytosine-5-)-methyltransferase (dmt), EC 2.1.1.37
   S-Adenosyl-L-methionine + dnac -> S-Adenosyl-L-homocysteine + H+ + dna5mtc  (cytoplasm)
   Genes: maker_Scaffold_1114-augustus-gene-0.43
   Note: Subcellular localization prediction methods determined that the reaction most likely takes place in the nucleus. High gene homology with C. variabilis were determined

20. adenosylhomocysteinase (ADSH), EC 3.3.1.1
   S-Adenosyl-L-homocysteine + H2O <-> Adenosine + L-Homocysteine  (cytoplasm)
   Genes: maker_Scaffold_1239-augustus-gene-0.42

21. methionine---tRNA ligase (METTL), EC 6.1.1.10
   ATP + L-Methionine + tRNA(Met) -> AMP + L-Methionyl-tRNA (Met) + Diphosphate  (cytoplasm)
   Genes: (genemark_Scaffold_214-abinit-gene-0.43) or (maker_Scaffold_769-augustus-gene-0.38)

22. methionyl-tRNA formyltransferase (METTF), EC 2.1.2.9
   10-Formyltetrahydrofolate + L-Methionyl-tRNA (Met) -> N-Formylmethionyl-tRNA + H+ + 5,6,7,8-Tetrahydrofolate  (cytoplasm)
   Genes: maker_Scaffold_1393-snap-gene-0.51

23. acireductone dioxygenase, CO forming (ACDO(co)), EC 1.13.11.54
   1,2-Dihydroxy-5-(methylthio)pent-1-en-3-one + O2 -> 3-(Methylthio)propionic acid + Carbon monoxide + Formate + H+  (cytoplasm)
   Genes: maker_Scaffold_1114-augustus-gene-0.43
   Note: Subcellular localization prediction methods determined that the reaction most likely takes place in the cytoplasm. High gene homology with C. variabilis were determined